Cardiolipin Biosynthesis CL(20:5(5Z,8Z,11Z,14Z,17Z)/20:4(5Z,8Z,11Z,14Z)/16:1(9Z)/14:0) (SMP0336469)

Organism: Mus musculus
Category: Metabolite Pathway / Metabolic

Summary
Cardiolipin (CL) is an important component of the inner mitochondrial membrane where it constitutes about 20% of the total lipid composition. It is essential for the optimal function of numerous enzymes that are involved in mitochondrial energy metabolism (Wikipedia). Cardiolipin biosynthesis occurs mainly in the mitochondria, but there also exists an alternative synthesis route for CDP-diacylglycerol that takes place in the endoplasmic reticulum. This second route may supplement this pathway. All membrane-localized enzymes are coloured dark green in the image. First, dihydroxyacetone phosphate (or glycerone phosphate) from glycolysis is used by the cytosolic enzyme glycerol-3-phosphate dehydrogenase [NAD(+)] to synthesize sn-glycerol 3-phosphate. Second, the mitochondrial outer membrane enzyme glycerol-3-phosphate acyltransferase esterifies an acyl-group to the sn-1 position of sn-glycerol 3-phosphate to form 1-acyl-sn-glycerol 3-phosphate (lysophosphatidic acid or LPA). Third, the enzyme 1-acyl-sn-glycerol-3-phosphate acyltransferase converts LPA into phosphatidic acid (PA or 1,2-diacyl-sn-glycerol 3-phosphate) by esterifying an acyl-group to the sn-2 position of the glycerol backbone. PA is then transferred to the inner mitochondrial membrane to continue cardiolipin synthesis. Fourth, magnesium-dependent phosphatidate cytidylyltransferase catalyzes the conversion of PA into CDP-diacylglycerol. Fifth, CDP-diacylglycerol--glycerol-3-phosphate 3-phosphatidyltransferase synthesizes phosphatidylglycerophosphate (PGP). Sixth, phosphatidylglycerophosphatase and protein-tyrosine phosphatase dephosphorylates PGP to form phosphatidylglycerol (PG). Last, cardiolipin synthase catalyzes the synthesis of cardiolipin by transferring a phosphatidyl group from a second CDP-diacylglycerol to PG. It requires a divalent metal cation cofactor.

References
PMID 3027100, PMID 3755721, PMID 3015943, PMID 1721057, PMID 16682971, PMID 16141072